Sulfur metabolism in Pseudomonas putida KT2440
Subsystem of model_ppu4 (SystemsBioinformatics/pub-data), a genome-scale metabolic model of Pseudomonas putida KT2440. It holds 9 reactions and 13 genes.

1. R01931 (Thiosulfate+Cyanideion<=>Sulfite+Thiocyanate)
   Cyanide ion + Thiosulfate <=> Thiocyanate + Sulfite  (C 00001)
   Genes: PP_5055 or PP_4907

2. R08553 (AMP+Sulfite+FAD<=>Adenylylsulfate+FADH2)
   FAD + AMP + Sulfite <=> FADH2 + Adenylyl sulfate  (C 00001)
   Genes: PP_0206

3. R00858 (Hydrogensulfide+3NADP++3H2O<=>Sulfite+3NADPH+3H+)
   Hydrogen sulfide + 3 H2O + 3 NADP+ <=> Sulfite + 3 H+ + 3 NADPH  (C 00001)
   Genes: PP_0860

4. R00859 (Hydrogensulfide+6Oxidizedferredoxin+3H2O<=>Sulfite+6Reducedferredoxin+6H+)
   6 Oxidized ferredoxin + Hydrogen sulfide + 3 H2O <=> Sulfite + 6 Reduced ferredoxin + 6 H+  (C 00001)
   Genes: PP_2371

5. R05320 (Taurine+2-Oxoglutarate+Oxygen<=>Sulfite+Aminoacetaldehyde+Succinate+CO2)
   2-Oxoglutarate + Taurine + Oxygen <=> Succinate + Aminoacetaldehyde + CO2 + Sulfite  (C 00001)
   Genes: PP_0230 or PP_0169 or PP_4466

6. R09499 (Hydrogensulfide+2Ferricytochromec<=>Sulfur+2Ferrocytochromec+2H+)
   2 Ferricytochrome c + Hydrogen sulfide <=> Sulfur + 2 Ferrocytochrome c + 2 H+  (C 00001)
   Genes: PP_0053

7. R09786 (Dimethylsulfide+Oxygen+NADH+H+<=>Methanethiol+Formaldehyde+NAD++H2O)
   Dimethyl sulfide + H+ + NADH + Oxygen <=> Methanethiol + Formaldehyde + NAD+ + H2O  (C 00001)
   Genes: PP_0222 or PP_3529

8. R00586 (L-Serine+Acetyl-CoA<=>O-Acetyl-L-serine+CoA)
   Acetyl-CoA + L-Serine <=> CoA + O-Acetyl-L-serine  (C 00001)
   Genes: PP_0228

9. R00897 (O-Acetyl-L-serine+Hydrogensulfide<=>L-Cysteine+Acetate)
   Hydrogen sulfide + O-Acetyl-L-serine <=> Acetate + L-Cysteine  (C 00001)
   Genes: PP_1113